Nicotinate and nicotinamide metabolism in Campylobacter jejuni subsp. jejuni 00-2426
Subsystem of 1380767.3 (emmamglass/Bacterial_Pathogens_GENRE_Database), a genome-scale metabolic model of Campylobacter jejuni subsp. jejuni 00-2426. It holds 11 reactions and 11 genes.
The model file names no subsystems; reactions are grouped by the subsystem or pathway that their identifiers have in BiGG, VMH, KEGG or MetaCyc, so a group may be only a fragment of its pathway.
Gene identifiers with a prefix, such as cji:CJSA_1005, appear to be sequence matches in KEGG and can belong to other species.

- Nicotinamide ribonucleotide + H2O <=> NH3 + Nicotinate ribonucleotide in the cytosol. Nicotinamide-D-ribonucleotide amidohydrolase (EC 3.5.1.42), encoded by cji:CJSA_1005.
- ATP + Nicotinate ribonucleotide => Deamido-NAD + PPi in the cytosol. Atp:Nicotinamide-Nucleotide Adenylyltransferase, Nucleus (EC 2.7.7.1, 2.7.7.18), encoded by cje:Cj1404 or ccv:CCV52592_1250.
- ATP + NH3 + Deamido-NAD => NAD + PPi + AMP + 2 H+ in the cytosol. Nad(+) Synthetase (EC 6.3.1.5, 6.3.5.1), encoded by cje:Cj0810.
- PPi + Nicotinate ribonucleotide <=> Niacin + PRPP in the cytosol. Nicotinate Phosphoribosyltransferase (EC 2.4.2.11), encoded by aaxa:NCTC10138_01451 or cje:Cj0230c.
- H2O + Nicotinamide <=> NH3 + Niacin in the cytosol. Nicotinamidase (EC 3.5.1.19, 3.5.1.4), encoded by cpel:CPEL_0209.
- H2O + Nicotinate ribonucleotide => Nicotinate D-ribonucleoside + Phosphate in the cytosol. Nicotinate D-ribonucleotide phosphohydrolase (EC 3.1.3.5), encoded by cje:Cj0293.
- ATP + Nicotinamide ribonucleotide <=> NAD + PPi in the cytosol. Atp:Nicotinamide-Nucleotide Adenylyltransferase, Nucleus (EC 2.7.7.1, 2.7.7.18), encoded by cje:Cj1404 or ccv:CCV52592_1250.
- ATP + NAD <=> NADP + ADP + H+ in the cytosol. Rxnbwi-19.X (EC 2.7.1.23), encoded by cje:Cj0641.
- H2O + Nicotinamide ribonucleotide <=> Phosphate + N-Ribosylnicotinamide in the cytosol. Nicotinamide ribonucleotide phosphohydrolase (EC 3.1.3.5), encoded by cje:Cj0293.
- N-Ribosylnicotinamide + H2O => Nicotinamide + beta-D-Ribofuranose + H+ in the cytosol. N-ribosylnicotinamide ribohydrolase (EC 3.2.2.-, 3.2.2.1), encoded by cln:UPTC3659_1553.
- Iminoaspartate + Glycerone-phosphate => Quinolinate + 2 H2O + Phosphate + H+ in the cytosol. Quinolinate Synthase (EC 2.5.1.72), encoded by saga:M5M_19155.

Genes: cji:CJSA_1005, cln:UPTC3659_1553, cje:Cj1404, ccv:CCV52592_1250, cje:Cj0641, aaxa:NCTC10138_01451, cje:Cj0230c, cje:Cj0293, cje:Cj0810, cpel:CPEL_0209, saga:M5M_19155